One subsystem of 1261065.4 (emmamglass/Gardnerella_Pangenome), a genome-scale metabolic model of Gardnerella vaginalis JCP8070: 6 reactions and 8 genes.
The model file names no subsystems; reactions are grouped by the subsystem or pathway that their identifiers have in BiGG, VMH, KEGG or MetaCyc, so a group may be only a fragment of its pathway.
The model names genes by KEGG entries, such as gvg:HMPREF0421_20264. These are probably homologs, not this organism's own genes.

1. 1D-myo-inositol-3-phosphate lyase (isomerizing), EC 5.5.1.4
   6-O-phosphonato-alpha-D-glucopyranose => Inositol 3-phosphate  (cytosol)
   Genes: gvg:HMPREF0421_20264

2. Myo-Inositol-1(Or 4)-Monophosphatase, EC 3.1.3.25
   H2O + Inositol 3-phosphate => Phosphate + L-Inositol  (cytosol)
   Genes: gvg:HMPREF0421_20796

3. Hexokinase, EC 2.7.1.1, 2.7.1.2
   ATP + D-Glucose <=> ADP + H+ + D-glucose-6-phosphate  (cytosol)
   Genes: gvg:HMPREF0421_20174 or gvg:HMPREF0421_20897 or pmo:Pmob_0855

4. Dttp:Alpha-D-Glucose-1-Phosphate Thymidylyltransferase, EC 2.7.7.24
   Glucose-1-phosphate + TTP <=> PPi + dTDPglucose  (cytosol)
   Genes: gvg:HMPREF0421_20399

5. Dtdp-Glucose 4,6-Dehydratase, EC 4.2.1.46
   dTDPglucose => H2O + dTDP-4-oxo-6-deoxy-D-glucose  (cytosol)
   Genes: gvh:HMPREF9231_1155

6. dTDP-4-dehydro-6-deoxy-D-glucose 3,5-epimerase, EC 5.1.3.13
   dTDP-4-oxo-6-deoxy-D-glucose <=> dTDP-4-oxo-L-rhamnose  (cytosol)
   Genes: mhos:CXR34_13810

Genes: gvg:HMPREF0421_20264, mhos:CXR34_13810, gvg:HMPREF0421_20174, gvg:HMPREF0421_20897, pmo:Pmob_0855, gvg:HMPREF0421_20796, gvh:HMPREF9231_1155, gvg:HMPREF0421_20399

Subsystem: Streptomycin biosynthesis